# Glyoxylate and dicarboxylate metabolism - Anoxybacillus sp. B2M1
KEGG pathway anm00630
Organism: Anoxybacillus sp. B2M1 (Prokaryotes > Bacteria > Bacilli > Anoxybacillus)
Derived from the reference map by orthology, which does not show that the pathway is active here.
Class: Metabolism > Carbohydrate metabolism

Glyoxylate cycle (module M00012, complete in this genome)
1. Acetyl-CoA + Oxaloacetate <=> Citrate. Citrate + CoA <=> Acetyl-CoA + H2O + Oxaloacetate (R00351, EC 2.3.3.1, 2.3.3.5). Catalysed by citrate synthase: mmgD (GFC28_2080), citZ (GFC28_3416).
2. Citrate <=> cis-Aconitate. Citrate <=> cis-Aconitate + H2O (R01325, EC 4.2.1.3). Catalysed by aconitate hydratase: acnA (GFC28_1075).
3. cis-Aconitate <=> Isocitrate. Isocitrate <=> cis-Aconitate + H2O (R01900, EC 4.2.1.3). Catalysed by aconitate hydratase: acnA.
4. Isocitrate => Glyoxylate. Isocitrate <=> Succinate + Glyoxylate (R00479, EC 4.1.3.1). Catalysed by isocitrate/methylisocitrate lyase: aceA (GFC28_1881).
5. Acetyl-CoA + Glyoxylate <=> (S)-Malate. (S)-Malate + CoA <=> Acetyl-CoA + H2O + Glyoxylate (R00472, EC 2.3.3.9). Catalysed by malate synthase: glcB (GFC28_1518).
6. (S)-Malate <=> Oxaloacetate. (S)-Malate + NAD+ <=> Oxaloacetate + NADH + H+ (R00342, EC 1.1.1.37). Catalysed by malate dehydrogenase: mdh (GFC28_3418).

Propanoyl-CoA metabolism, propanoyl-CoA => succinyl-CoA (module M00741, partly present)
1. Propanoyl-CoA => (S)-Methylmalonyl-CoA. ATP + Propanoyl-CoA + HCO3- <=> ADP + Orthophosphate + (S)-Methylmalonyl-CoA (R01859, EC 6.4.1.3). Catalysed by propionyl-CoA carboxylase beta subunit: GFC28_10.
2. (S)-Methylmalonyl-CoA => (R)-Methylmalonyl-CoA. (R)-Methylmalonyl-CoA <=> (S)-Methylmalonyl-CoA (R02765, EC 5.1.99.1). Catalysed by methylmalonyl-CoA/ethylmalonyl-CoA epimerase: mce (GFC28_9).
3. (R)-Methylmalonyl-CoA <=> Succinyl-CoA (R00833, EC 5.4.99.2). Catalysed by methylmalonyl-CoA mutase: GFC28_3804, GFC28_3805.

Further reactions
  Acetyl-CoA => Acetoacetyl-CoA. 2 Acetyl-CoA <=> CoA + Acetoacetyl-CoA (R00238, EC 2.3.1.9). Catalysed by acetyl-CoA C-acetyltransferase: GFC28_2783.
  (2S)-Ethylmalonyl-CoA <=> (2R)-Ethylmalonyl-CoA (R09979, EC 5.1.99.1). Catalysed by methylmalonyl-CoA/ethylmalonyl-CoA epimerase: mce.
  Glycolate + Oxygen <=> Glyoxylate + Hydrogen peroxide (R00475, EC 1.1.3.15). Catalysed by glycolate dehydrogenase FAD-linked subunit: GFC28_1519, glcD (GFC28_2145); glycolate dehydrogenase FAD-binding subunit: GFC28_1521; glycolate dehydrogenase iron-sulfur subunit: GFC28_1520, GFC28_2144.
  Glycine => L-Serine. 5,10-Methylenetetrahydrofolate + Glycine + H2O <=> Tetrahydrofolate + L-Serine (R00945, EC 2.1.2.1). Catalysed by glycine hydroxymethyltransferase: GFC28_2815.
  Hydroxypyruvate => D-Glycerate. D-Glycerate + NAD+ <=> Hydroxypyruvate + NADH + H+ (R01388, EC 1.1.1.26). Catalysed by glyoxylate reductase: GFC28_3189.
  Hydroxypyruvate => D-Glycerate. D-Glycerate + NADP+ <=> Hydroxypyruvate + NADPH + H+ (R01392, EC 1.1.1.79). Catalysed by glyoxylate/succinic semialdehyde reductase: GFC28_2166.
  Glycine => Ammonia. Glycine + Tetrahydrofolate + NAD+ <=> 5,10-Methylenetetrahydrofolate + Ammonia + CO2 + NADH + H+ (R01221, EC 1.4.1.27). Catalysed by glycine cleavage system P protein (glycine dehydrogenase) subunit 1: GFC28_3747; glycine cleavage system P protein (glycine dehydrogenase) subunit 2: GFC28_3748; dihydrolipoyl dehydrogenase: lpdA (GFC28_1387), lpdA (GFC28_1611), lpdA (GFC28_3797), lpdA (GFC28_432); glycine cleavage system T protein (aminomethyltransferase): gcvT (GFC28_3746); glycine cleavage system H protein: gcvH (GFC28_3158).
  Glycolate <=> Glyoxylate. Glycolate + NADP+ <=> Glyoxylate + NADPH + H+ (R00465, EC 1.1.1.79). Catalysed by glyoxylate/succinic semialdehyde reductase: GFC28_2166.
  Glycolate => Glyoxylate. Glycolate + Acceptor <=> Glyoxylate + Reduced acceptor (R00476, EC 1.1.99.14). Catalysed by glycolate dehydrogenase FAD-linked subunit: GFC28_1519, glcD; glycolate dehydrogenase FAD-binding subunit: GFC28_1521; glycolate dehydrogenase iron-sulfur subunit: GFC28_1520, GFC28_2144.
  Glycolate <=> Glyoxylate. Glycolate + NAD+ <=> Glyoxylate + NADH + H+ (R00717, EC 1.1.1.26). Catalysed by glyoxylate reductase: GFC28_3189.
  L-Glutamate => L-Glutamine. ATP + L-Glutamate + Ammonia <=> ADP + Orthophosphate + L-Glutamine (R00253, EC 6.3.1.2). Catalysed by glutamine synthetase: glnA (GFC28_1108), glnA (GFC28_658).
  D-Glycerate => 2-Phospho-D-glycerate. D-Glycerate + ATP <=> 2-Phospho-D-glycerate + ADP (R08572, EC 2.7.1.165). Catalysed by glycerate 2-kinase: GFC28_2731.
  Acetate => Acetyl-CoA. ATP + Acetate + CoA <=> AMP + Diphosphate + Acetyl-CoA (R00235, EC 6.2.1.1). Catalysed by acetyl-CoA synthetase: GFC28_3370, GFC28_3381, GFC28_3391.
  4-Hydroxy-2-oxoglutarate <=> Pyruvate + Glyoxylate (R00470, EC 4.1.3.42). Catalysed by 2-dehydro-3-deoxyphosphogluconate aldolase / (4S)-4-hydroxy-2-oxoglutarate aldolase: eda (GFC28_1030).
  N-Formylderivatives => Formate. 10-Formyltetrahydrofolate + H2O <=> Formate + Tetrahydrofolate (R00944, EC 3.5.1.10). Catalysed by formyltetrahydrofolate deformylase: purU (GFC28_798).
  N-Formylderivatives => Formate. L-Formylkynurenine + H2O <=> Formate + L-Kynurenine (R01959, EC 3.5.1.9). Catalysed by arylformamidase: GFC28_20, kynB (GFC28_981).

Compounds on the reference map, across all species
Oxygen; CO2; Ammonia; Pyruvate; Acetyl-CoA; L-Glutamate; 2-Oxoglutarate; Hydrogen peroxide; Acetate; Oxaloacetate; Glycine; Succinate; Glyoxylate; Formate; L-Glutamine; L-Serine; Succinyl-CoA; Propanoyl-CoA; Glycerone phosphate; Butanoyl-CoA; (S)-Malate; Citrate; Glycolate; Hydroxypyruvate; 3-Phospho-D-glycerate; Oxalate; D-Glycerate; Glycolaldehyde; Isocitrate; Oxalyl-CoA; Acetoacetyl-CoA; cis-Aconitate; meso-Tartaric acid; 2-Phospho-D-glycerate; (S)-Methylmalonyl-CoA; Formyl-CoA; Crotonoyl-CoA; Pentanoyl-CoA; (R,R)-Tartaric acid; Dihydroxyfumarate; 2-Phosphoglycolate; 4-Hydroxy-2-oxoglutarate; 2-Hydroxy-3-oxopropanoate; D-Ribulose 1,5-bisphosphate; (R)-Methylmalonyl-CoA; Ethylene glycol; Mesaconate; 3-Ethylmalate; 3-Oxalomalate; 3-Propylmalate; Formyl phosphate; 2-Hydroxy-3-oxoadipate; 2-Hydroxy-3-oxosuccinate; trans-2,3-Epoxysuccinate; (R)-3-Hydroxybutanoyl-CoA; L-threo-3-Methylaspartate; L-Malyl-CoA; L-erythro-3-Methylmalyl-CoA; 2-Methylfumaryl-CoA; N-Formylderivatives; (2S)-Ethylmalonyl-CoA; (2S)-Methylsuccinyl-CoA; (2R)-Ethylmalonyl-CoA; D-Ribulose 1-phosphate

Modules complete in this genome
  Glyoxylate cycle (M00012)
  Glycine cleavage system (M00621)

Related pathways
  Glycolysis / Gluconeogenesis; Citrate cycle (TCA cycle); Pentose phosphate pathway; Ascorbate and aldarate metabolism; Fatty acid degradation; Purine metabolism; Alanine, aspartate and glutamate metabolism; Glycine, serine and threonine metabolism; Pyruvate metabolism; Carbon fixation by Calvin cycle; Vitamin B6 metabolism; Nitrogen metabolism
